Pathway: 2-Oxocarboxylic acid metabolism - Panthera tigris altaica (Amur tiger)
KEGG pathway ptg01210
Organism: Panthera tigris altaica (Amur tiger) (Eukaryotes > Animals > Mammals > Carnivora)
Derived from the reference map by orthology, which does not show that the pathway is active here.
Class: Pathway map

Citrate cycle, first carbon oxidation, oxaloacetate => 2-oxoglutarate (module M00010, complete in this genome):
1. Oxaloacetate + Acetyl-CoA => Citrate. Citrate + CoA <=> Acetyl-CoA + H2O + Oxaloacetate (R00351, EC 2.3.3.1). Catalysed by citrate synthase: CS (102966644).
2. Citrate => Isocitrate. Citrate <=> cis-Aconitate + H2O (R01325, EC 4.2.1.3). Catalysed by aconitate hydratase: ACO1 (102952771), ACO2 (102958161). Then: Isocitrate <=> cis-Aconitate + H2O (R01900, EC 4.2.1.3). Catalysed by aconitate hydratase: ACO1, ACO2. Alternatively: Citrate <=> Isocitrate (R01324, EC 4.2.1.3). Catalysed by aconitate hydratase: ACO1, ACO2.
3. Isocitrate => 2-Oxoglutarate. Isocitrate + NADP+ <=> Oxalosuccinate + NADPH + H+ (R01899, EC 1.1.1.42). Catalysed by isocitrate dehydrogenase: IDH2 (102962124), IDH1 (102967152). Then: Oxalosuccinate <=> 2-Oxoglutarate + CO2 (R00268, EC 1.1.1.42). Catalysed by isocitrate dehydrogenase: IDH2, IDH1. Alternatively: Isocitrate + NADP+ <=> 2-Oxoglutarate + CO2 + NADPH + H+ (R00267, EC 1.1.1.42). Catalysed by isocitrate dehydrogenase: IDH2, IDH1. Alternatively: Isocitrate + NAD+ <=> 2-Oxoglutarate + CO2 + NADH + H+ (R00709, EC 1.1.1.41). Catalysed by isocitrate dehydrogenase (NAD+): IDH3G (102954160), IDH3B (102955736), IDH3A (102968859).

Further reactions:
3-Methyl-2-oxobutanoic acid <=> L-Valine. L-Valine + 2-Oxoglutarate <=> 3-Methyl-2-oxobutanoic acid + L-Glutamate (R01214, EC 2.6.1.42). Catalysed by branched-chain amino acid aminotransferase: BCAT1 (102956903), BCAT2 (102963422).
(S)-3-Methyl-2-oxopentanoic acid <=> L-Isoleucine. L-Isoleucine + 2-Oxoglutarate <=> (S)-3-Methyl-2-oxopentanoic acid + L-Glutamate (R02199, EC 2.6.1.42). Catalysed by branched-chain amino acid aminotransferase: BCAT1, BCAT2.
N-Acetylornithine => L-Ornithine. N-Acetylornithine + H2O <=> Acetate + L-Ornithine (R00669, EC 3.5.1.14). Catalysed by aminoacylase: ACY1 (102948715).
2-Oxoglutarate <=> L-Glutamate. L-Alanine + 2-Oxoglutarate <=> Pyruvate + L-Glutamate (R00258, EC 2.6.1.2). Catalysed by alanine transaminase: GPT (102949341), GPT2 (102962315).
Links 2-Oxoglutarate + L-Phenylalanine and L-Glutamate + Phenylpyruvate. L-Phenylalanine + 2-Oxoglutarate <=> Phenylpyruvate + L-Glutamate (R00694, EC 2.6.1.1). Catalysed by aspartate aminotransferase, cytoplasmic: GOT1L1 (102951839), GOT1 (102971975); aspartate aminotransferase, mitochondrial: GOT2 (102964554).
Links 2-Oxoglutarate + L-Tyrosine and L-Glutamate + 3-(4-Hydroxyphenyl)pyruvate. L-Tyrosine + 2-Oxoglutarate <=> 3-(4-Hydroxyphenyl)pyruvate + L-Glutamate (R00734, EC 2.6.1.1). Catalysed by aspartate aminotransferase, cytoplasmic: GOT1L1, GOT1; aspartate aminotransferase, mitochondrial: GOT2.
2-Oxoglutarate => Succinyl-CoA. 2-Oxoglutarate + CoA + NAD+ <=> Succinyl-CoA + CO2 + NADH + H+ (R08549, EC 1.2.1.105). Catalysed by 2-oxoglutarate dehydrogenase E1 component: OGDHL (102955978), OGDH (102956596); dihydrolipoyl dehydrogenase: DLD (102956479); 2-oxoglutarate dehydrogenase E2 component (dihydrolipoamide succinyltransferase): DLST (102960887).
2-Oxoadipate => Glutaryl-CoA. 2-Oxoadipate + CoA + NAD+ <=> Glutaryl-CoA + CO2 + NADH + H+ (R01933, EC 1.2.1.-). Catalysed by dihydrolipoyl dehydrogenase: DLD; 2-oxoglutarate dehydrogenase E2 component (dihydrolipoamide succinyltransferase): DLST; 2-oxoadipate dehydrogenase E1 component: DHTKD1 (102950462).
2-Oxoadipate <=> L-2-Aminoadipate. L-2-Aminoadipate + 2-Oxoglutarate <=> 2-Oxoadipate + L-Glutamate (R01939, EC 2.6.1.39). Catalysed by kynurenine/2-aminoadipate aminotransferase: AADAT (102949681).
Pyruvate => Acetyl-CoA. Pyruvate + CoA + NAD+ <=> Acetyl-CoA + CO2 + NADH + H+ (R00209, EC 1.2.1.104). Catalysed by pyruvate dehydrogenase E1 component subunit alpha: PDHA1 (102963682), PDHA2 (102968217); pyruvate dehydrogenase E1 component subunit beta: PDHB (102949119); dihydrolipoyl dehydrogenase: DLD; pyruvate dehydrogenase E2 component (dihydrolipoyllysine-residue acetyltransferase): DLAT (102955065).
3-Methyl-2-oxobutanoic acid => 2-Methylpropanoyl-CoA. 3-Methyl-2-oxobutanoic acid + CoA + NAD+ <=> 2-Methylpropanoyl-CoA + CO2 + NADH + H+ (R01210, EC 1.2.1.25). Catalysed by 2-oxoisovalerate dehydrogenase E1 component subunit alpha: BCKDHA (102960450); 2-oxoisovalerate dehydrogenase E1 component subunit beta: BCKDHB (102961522); dihydrolipoyl dehydrogenase: DLD; 2-oxoisovalerate dehydrogenase E2 component (dihydrolipoyl transacylase): DBT (102960876).
2-Oxobutanoate <=> (S)-2-Aminobutanoate. (S)-2-Aminobutanoate + 2-Oxoglutarate <=> 2-Oxobutanoate + L-Glutamate (R10991, EC 2.6.1.42). Catalysed by branched-chain amino acid aminotransferase: BCAT1, BCAT2.
2-Oxobutanoate <=> (S)-2-Aminobutanoate. L-Alanine + 2-Oxobutanoate <=> Pyruvate + (S)-2-Aminobutanoate (R10992, EC 2.6.1.44). Catalysed by alanine-glyoxylate transaminase / (R)-3-amino-2-methylpropionate-pyruvate transaminase: AGXT2 (102966139).
(S)-3-Methyl-2-oxopentanoic acid => (S)-2-Methylbutanoyl-CoA. (S)-3-Methyl-2-oxopentanoic acid + CoA + NAD+ <=> (S)-2-Methylbutanoyl-CoA + CO2 + NADH + H+ (R03171, EC 1.2.1.25). Catalysed by 2-oxoisovalerate dehydrogenase E1 component subunit alpha: BCKDHA; 2-oxoisovalerate dehydrogenase E1 component subunit beta: BCKDHB; dihydrolipoyl dehydrogenase: DLD; 2-oxoisovalerate dehydrogenase E2 component (dihydrolipoyl transacylase): DBT.
Oxaloacetate <=> L-Aspartate. L-Aspartate + 2-Oxoglutarate <=> Oxaloacetate + L-Glutamate (R00355, EC 2.6.1.1). Catalysed by aspartate aminotransferase, cytoplasmic: GOT1L1, GOT1; aspartate aminotransferase, mitochondrial: GOT2.
4-Methyl-2-oxopentanoate <=> L-Leucine. L-Leucine + 2-Oxoglutarate <=> 4-Methyl-2-oxopentanoate + L-Glutamate (R01090, EC 2.6.1.42). Catalysed by branched-chain amino acid aminotransferase: BCAT1, BCAT2.
4-Methyl-2-oxopentanoate => 3-Methylbutanoyl-CoA. 4-Methyl-2-oxopentanoate + CoA + NAD+ <=> 3-Methylbutanoyl-CoA + CO2 + NADH + H+ (R01651, EC 1.2.1.25). Catalysed by 2-oxoisovalerate dehydrogenase E1 component subunit alpha: BCKDHA; 2-oxoisovalerate dehydrogenase E1 component subunit beta: BCKDHB; dihydrolipoyl dehydrogenase: DLD; 2-oxoisovalerate dehydrogenase E2 component (dihydrolipoyl transacylase): DBT.
L-Alanine <=> Pyruvate. L-Alanine + Glyoxylate <=> Pyruvate + Glycine (R00369, EC 2.6.1.44). Catalysed by alanine-glyoxylate transaminase / (R)-3-amino-2-methylpropionate-pyruvate transaminase: AGXT2; alanine-glyoxylate transaminase / serine-glyoxylate transaminase / serine-pyruvate transaminase: AGXT (102960731).
Links 2-Oxo-5-methylthiopentanoic acid and Homomethionine. 2-Oxo-5-methylthiopentanoic acid + L-Amino acid <=> Homomethionine + 2-Oxo acid (R08622, EC 2.6.1.-). Catalysed by branched-chain amino acid aminotransferase: BCAT1, BCAT2.
Links 2-Oxo-6-methylthiohexanoic acid and Dihomomethionine. 2-Oxo-6-methylthiohexanoic acid + L-Amino acid <=> Dihomomethionine + 2-Oxo acid (R08626, EC 2.6.1.-). Catalysed by branched-chain amino acid aminotransferase: BCAT1, BCAT2.

Modules complete in this genome:
Lysine degradation, lysine => saccharopine => acetoacetyl-CoA (M00032)
Citrate cycle, first carbon oxidation, oxaloacetate => 2-oxoglutarate (M00010)
Citrate cycle, second carbon oxidation, 2-oxoglutarate => oxaloacetate (M00011)
Pyruvate oxidation, pyruvate => acetyl-CoA (M00307)
